Reactions with no subsystem in Lactobacillus delbrueckii subsp bulgaricus ATCC 11842
Subsystem of AGORA2 Lactobacillus delbrueckii subsp bulgaricus ATCC 11842, a genome-scale metabolic model of Lactobacillus delbrueckii subsp bulgaricus ATCC 11842, version 2.01. It holds 2 reactions.

1. Cholesterol to coprotanol reduction, cytoplasmic (CHSTRedC)
   cholesterol + H+ + NADH <=> Coprostanol + NAD+  (cytoplasm)

2. biomass205
   0.0079397 10-Formyltetrahydrofolate + 0.0079397 2-Demethylmenaquinone 8 + 0.0079397 5-Methyltetrahydrofolate + 0.0079397 acyl carrier protein + 0.0018061 Peptidoglycan polymer (n subunits) + 0.0079397 Adenosylcobalamin + 0.0018061 Anteisoheptadecanoyllipoteichoic acid (n=24), linked, unsubstituted + 0.0018061 Anteisoheptadecanoyllipoteichoic acid (n=24), linked, N-acetyl-D-glucosamine + 0.0018061 Anteisoheptadecanoyllipoteichoic acid (n=24), linked, D-alanine substituted + 0.0018061 Anteisoheptadecanoyllipoteichoic acid (n=24), linked, glucose substituted + 0.26756 L-alanine + 0.0079397 S-Adenosyl-L-methionine + 0.1934 L-arginine + 0.14833 L-asparagine + 0.14833 L-aspartate + 41.2914 ATP + 0.0079397 calcium(2+) + 0.0079397 Chloride + 0.0085871 cardiolipin (tetraoctadecanoyl, n-C18:0) + 0.0085871 cardiolipin (14-methyl-hexadecanoyl, anteiso-C17) + 0.0085871 cardiolipin (15-methyl-hexadecanoyl, iso-C17) + 0.0079397 CoA + 0.0079397 Co2+ + 0.026124 CTP + 0.0079397 Cu2+ + 0.056954 L-cysteine + 0.013437 dATP + 0.013437 dCTP + 0.013437 dGTP + DNA replication + 0.013437 dTTP + 0.0079397 FAD + 0.0079397 Fe2+ + 0.0079397 Fe3+ + 0.26101 L-glutamine + 0.26101 L-glutamate + 0.40933 Glycine + 0.0018061 glycerol teichoic acid (n=45), linked, unsubstituted + 0.0018061 glycerol teichoic acid (n=45), linked, D-ala substituted + 0.0018061 glycerol teichoic acid (n=45), linked, glucose substituted + 0.0079397 Reduced glutathione + 0.042403 GTP + 37.16 H2O + 0.081948 L-histidine + 0.0018061 Isoheptadecanoyllipoteichoic acid (n=24), linked, unsubstituted + 0.0018061 Isoheptadecanoyllipoteichoic acid (n=24), linked, N-acetyl-D-glucosamine + 0.0018061 Isoheptadecanoyllipoteichoic acid (n=24), linked, D-alanine substituted + 0.0018061 Isoheptadecanoyllipoteichoic acid (n=24), linked, glucose substituted + 0.27043 L-isoleucine + 0.0079397 potassium + 0.34746 L-leucine + 0.3237 L-lysine + 0.1135 L-methionine + 0.0079397 magnesium + 0.0079397 Mn2+ + 0.0079397 Menaquinone 8 + 0.0079397 NAD+ + 0.0079397 NADP+ + 0.0085871 phosphatidylethanolamine (dioctadecanoyl, n-C18:0) + 0.0085871 Phosphatidylethanolamine (14-methyl-hexadecanoyl, anteiso-C17) + 0.0085871 Phosphatidylethanolamine (15-methyl-hexadecanoyl, iso-C17) + 0.0085871 Phosphatidylglycerol (dioctadecanoyl, n-C18:0) + 0.0085871 Phosphatidylglycerol (14-methyl-hexadecanoyl, anteiso-C17) + 0.0085871 Phosphatidylglycerol (15-methyl-hexadecanoyl, iso-C17) + 0.17619 L-phenylalanine + 0.0079397 Protoheme + 0.16103 L-proline + Protein biosynthesis + 0.0079397 Putrescine + 0.0079397 Pyridoxal 5-phosphate + 0.0079397 Ubiquinone-8 + 0.0079397 Riboflavin + RNA transcription + 0.21675 L-serine + 0.0079397 Siroheme + 0.0079397 sulfate + 0.0079397 Spermidine + 0.0018061 Stearoyllipoteichoic acid (n=24), linked, unsubstituted + 0.0018061 Stearoyllipoteichoic acid (n=24), linked, N-acetyl-D-glucosamine + 0.0018061 Stearoyllipoteichoic acid (n=24), linked, D-alanine substituted + 0.0018061 Stearoyllipoteichoic acid (n=24), linked, glucose substituted + 0.0018061 minor teichoic acid (acetylgalactosamine glucose phosphate, n=30) + 0.0079397 5,6,7,8-Tetrahydrofolate + 0.0079397 Thiamine diphosphate + 0.18684 L-threonine + 0.054496 L-tryptophan + 0.11104 L-tyrosine + 0.0018061 Undecaprenyl diphosphate + 0.028225 UTP + 0.30772 L-valine + 0.0079397 Zinc => 0.0072242 Peptidoglycan polymer (n-1 subunits) + 41.257 ADP + 0.0079397 apoprotein + Produced biomass + 0.0079397 Cobinamide + 0.0079397 5,6-Dimethylbenzimidazole + 41.257 H+ + 41.2491 phosphate + 0.18489 Diphosphate  (cytoplasm)